Alanine, aspartate and glutamate metabolism in Leptospira borgpetersenii serovar Hardjo-bovis (strain JB197)
Subsystem of Path2Models BMID000000140308, a genome-scale metabolic model of Leptospira borgpetersenii serovar Hardjo-bovis (strain JB197). It holds 17 reactions and 14 genes.
The model assigns no subsystems; reactions are grouped by the KEGG pathway of their KEGG reaction, so a group may be only a fragment of its pathway. Arrows are two-way because the pipeline did not curate directions.

1. 5-phosphoribosylamine:diphosphate phospho-alpha-D-ribosyltransferase (glutamate-amidating), EC 2.4.2.14
   H2O + L-glutamine zwitterion + 5-phosphoribosyl diphosphate <=> diphosphate(3-) + 5-phosphonato-D-ribosylaminium(1-) + L-glutamate  (intracellular)
   Genes: LBJ_0194

2. hydrogen-carbonate:L-glutamine amido-ligase (ADP-forming, carbamate-phosphorylating), EC 6.3.5.5
   H2O + 2 ATP + L-glutamine zwitterion + bicarbonate <=> 2 H(+) + carbamoyl phosphate(2-) + 2 ADP + L-glutamate + phosphate  (intracellular)
   Genes: LBJ_0774 or LBJ_2119

3. carbamoyl-phosphate:L-aspartate carbamoyltransferase, EC 2.1.3.2
   H(+) + N-carbamoyl-L-aspartate(2-) + phosphate <=> carbamoyl phosphate(2-) + L-aspartate(1-)  (intracellular)
   Genes: LBJ_0731

4. IMP:L-aspartate ligase (GDP-forming), EC 6.3.4.4
   H(+) + IMP(2-) + L-aspartate(1-) + GTP <=> 2 H(+) + GDP(2-) + N(6)-(1,2-dicarboxylatoethyl)-AMP(4-) + phosphate  (intracellular)
   Genes: LBJ_2686

5. N6-(1,2-dicarboxyethyl)AMP AMP-lyase (fumarate-forming), EC 4.3.2.2
   AMP + fumarate(2-) <=> N(6)-(1,2-dicarboxylatoethyl)-AMP(4-)  (intracellular)
   Genes: LBJ_0845

6. L-Aspartic acid:oxygen oxidoreductase (deaminating), EC 1.4.3.15, 1.4.3.16, 1.4.3.2
   H2O + dioxygen + L-aspartate(1-) <=> NH4(+) + hydrogen peroxide + oxaloacetate  (intracellular)
   Genes: LBJ_1708

7. L-Glutamate:ammonia ligase (ADP-forming), EC 6.3.1.2
   H(+) + L-glutamine zwitterion + ADP + phosphate <=> NH4(+) + ATP + L-glutamate  (intracellular)
   Genes: LBJ_1043

8. L-Aspartate:2-oxoglutarate aminotransferase, EC 2.6.1.1
   oxaloacetate + L-glutamate <=> 2-oxoglutarate + L-aspartate(1-)  (intracellular)
   Genes: LBJ_1882

9. L-Glutamate:NADP+ oxidoreductase (transaminating), EC 1.4.1.13
   H(+) + 2-oxoglutarate + L-glutamine zwitterion + NADPH <=> NADP(+) + 2 L-glutamate  (intracellular)
   Genes: LBJ_0741 or LBJ_1882

10. L-glutamate:NAD+ oxidoreductase (transaminating), EC 1.4.1.14
   H(+) + NADH(2-) + 2-oxoglutarate + L-glutamine zwitterion <=> NAD(+) + 2 L-glutamate  (intracellular)
   Genes: LBJ_0741 or LBJ_1882

11. L-glutamine:D-fructose-6-phosphate isomerase (deaminating), EC 2.6.1.16
   L-glutamine zwitterion + beta-D-fructofuranose 6-phosphate(2-) <=> 2-ammonio-2-deoxy-D-glucopyranose 6-phosphate(1-) + L-glutamate  (intracellular)
   Genes: LBJ_0368 or LBJ_1397

12. L-Glutamine amidohydrolase, EC 1.4.1.13, 1.4.7.1, 3.5.1.2, 3.5.1.38, 4.3.3.6, 6.3.5.4, 6.3.5.5
   H2O + L-glutamine zwitterion <=> NH4(+) + L-glutamate  (intracellular)
   Genes: LBJ_1043

13. L-glutamate:NAD+ oxidoreductase (deaminating), EC 1.4.1.2, 1.4.1.3, 1.4.1.4
   H2O + NAD(+) + L-glutamate <=> H(+) + NADH(2-) + NH4(+) + 2-oxoglutarate  (intracellular)
   Genes: LBJ_0741 or LBJ_1882

14. L-Glutamate:NADP+ oxidoreductase (deaminating), EC 1.4.1.13, 1.4.1.2, 1.4.1.3, 1.4.1.4
   H2O + NADP(+) + L-glutamate <=> H(+) + NH4(+) + 2-oxoglutarate + NADPH  (intracellular)
   Genes: LBJ_0741 or LBJ_1882

15. L-aspartate:L-glutamine amido-ligase (AMP-forming), EC 6.3.5.4
   H2O + ATP + L-glutamine zwitterion + L-aspartate(1-) <=> H(+) + diphosphate(3-) + AMP + L-asparagine zwitterion + L-glutamate  (intracellular)
   Genes: LBJ_0741

16. L-Citrulline:L-aspartate ligase (AMP-forming), EC 6.3.4.5
   H(+) + diphosphate(3-) + AMP + (N(omega)-L-arginino)succinate(1-) <=> L-citrulline zwitterion + ATP + L-aspartate(1-)  (intracellular)
   Genes: LBJ_2885

17. 2-(Nomega-L-arginino)succinate arginine-lyase (fumarate-forming), EC 4.3.2.1
   L-argininium(1+) + fumarate(2-) <=> (N(omega)-L-arginino)succinate(1-)  (intracellular)
   Genes: LBJ_1932